Phosphatidylcholine Biosynthesis PC(18:1(11Z)/22:2(13Z,16Z)) (SMP0080605, PW081621)

Organism: Bos taurus
Category: Metabolite Pathway / Metabolic
Propagated by homology from SMP0014412

Description
Phosphatidylcholines (PC) are a class of phospholipids that incorporate a phosphocholine headgroup into a diacylglycerol backbone. They are the most abundant phospholipid in eukaryotic cell membranes and has both structural and signalling roles. In eukaryotes, there exist two phosphatidylcholine biosynthesis pathways: the Kennedy pathway and the methylation pathway. The Kennedy pathway begins with the direct phosphorylation of free choline into phosphocholine followed by conversion into CDP-choline and subsequently phosphatidylcholine. It is the major synthesis route in animals. The methylation pathway involves the 3 successive methylations of phosphatidylethanolamine to form phosphatidylcholine. The first reaction of the Kennedy pathway involves the cytosol-localized enzyme choline/ethanolamine kinase catalyzing the conversion of choline into phosphocholine. Second, choline-phosphate cytidylyltransferase, localized to the endoplasmic reticulum membrane, catalyzes the conversion of phosphocholine to CDP-choline. Last, choline/ethanolaminephosphotransferase catalyzes phosphatidylcholine biosynthesis from CDP-choline. It requires either magnesium or manganese ions as cofactors. A parallel Kennedy pathway forms phosphatidylethanolamine from ethanolamine - the only difference being a different enzyme, ethanolamine-phosphate cytidylyltransferase, catalyzing the second step. Phosphatidylethanolamine is also synthesized from phosphatidylserine in the mitochondrial membrane by phosphatidylserine decarboxylase. Phosphatidylethanolamine funnels into the methylation pathway in which phosphatidylethanolamine N-methyltransferase (PEMT) then catalyzes three sequential N-methylation steps to convert phosphatidylethanolamine to phosphatidylcholine. PEMT uses S-adenosyl-L-methionine as a methyl donor.

Proteins
Phosphatidylethanolamine N-methyltransferase (PEMT, Q7YRH6); Phosphatidylserine decarboxylase proenzyme, mitochondrial (PISD, Q58DH2); Ethanolamine-phosphate cytidylyltransferase (PCYT2, Q5EA75); Choline kinase alpha (CHKA, F1MI39); Ethanolaminephosphotransferase 1 (SELENOI, Q17QM4)

Metabolites
Adenosine diphosphate; Adenosine triphosphate; CDP-Choline; CDP-Ethanolamine; Carbon dioxide; Choline; Cytidine monophosphate; Cytidine triphosphate; DG(18:1(11Z)/22:2(13Z,16Z)/0:0); Ethanolamine; Hydrogen Ion; O-Phosphoethanolamine; PC(18:1(11Z)/22:2(13Z,16Z)); PE(18:1(11Z)/22:2(13Z,16Z)); PE-NMe(18:1(11Z)/22:2(13Z,16Z)); PE-NMe2(18:1(11Z)/22:2(13Z,16Z)); PS(18:1(11Z)/22:2(13Z,16Z)); Phosphorylcholine; Pyrophosphate; S-Adenosylhomocysteine; S-Adenosylmethionine

Steps
1. Ethanolamine + Adenosine triphosphate => Adenosine diphosphate + Hydrogen Ion + O-Phosphoethanolamine; catalyst: Choline kinase alpha (CHKA); EC 2.7.1.82
2. Cytidine triphosphate + O-Phosphoethanolamine => CDP-Ethanolamine + Pyrophosphate; catalyst: Ethanolamine-phosphate cytidylyltransferase (PCYT2); EC 2.7.7.14
3. DG(18:1(11Z)/22:2(13Z,16Z)/0:0) + CDP-Ethanolamine => Cytidine monophosphate + PE(18:1(11Z)/22:2(13Z,16Z)); catalyst: Ethanolaminephosphotransferase 1 (SELENOI)
4. Transport: PE(18:1(11Z)/22:2(13Z,16Z)) [Mitochondrial Inner Membrane] => PE(18:1(11Z)/22:2(13Z,16Z)) [Mitochondrial membrane]
5. Transport: PE(18:1(11Z)/22:2(13Z,16Z)) [Endoplasmic Reticulum Membrane] => PE(18:1(11Z)/22:2(13Z,16Z)) [Mitochondrial membrane]
6. PE(18:1(11Z)/22:2(13Z,16Z)) + S-Adenosylmethionine => S-Adenosylhomocysteine + PE-NMe(18:1(11Z)/22:2(13Z,16Z)); catalyst: Phosphatidylethanolamine N-methyltransferase (PEMT)
7. S-Adenosylmethionine + PE-NMe(18:1(11Z)/22:2(13Z,16Z)) => S-Adenosylhomocysteine + PE-NMe2(18:1(11Z)/22:2(13Z,16Z)); catalyst: Phosphatidylethanolamine N-methyltransferase (PEMT); EC 2.1.1.71
8. PE-NMe2(18:1(11Z)/22:2(13Z,16Z)) + S-Adenosylmethionine => PC(18:1(11Z)/22:2(13Z,16Z)) + S-Adenosylhomocysteine; catalyst: Phosphatidylethanolamine N-methyltransferase (PEMT); EC 2.1.1.71
9. Transport: PC(18:1(11Z)/22:2(13Z,16Z)) [Endoplasmic Reticulum Membrane] => PC(18:1(11Z)/22:2(13Z,16Z)) [Mitochondrial membrane]
10. Choline + Adenosine triphosphate => Adenosine diphosphate + Phosphorylcholine; catalyst: Choline kinase alpha (CHKA)
11. Cytidine triphosphate + Phosphorylcholine => CDP-Choline + Pyrophosphate; catalyst: Ethanolamine-phosphate cytidylyltransferase (PCYT2); EC 2.7.7.15
12. DG(18:1(11Z)/22:2(13Z,16Z)/0:0) + CDP-Choline => Cytidine monophosphate + PC(18:1(11Z)/22:2(13Z,16Z)) + Hydrogen Ion; catalyst: Ethanolaminephosphotransferase 1 (SELENOI)
13. PS(18:1(11Z)/22:2(13Z,16Z)) => PE(18:1(11Z)/22:2(13Z,16Z)) + Carbon dioxide; catalyst: Phosphatidylserine decarboxylase proenzyme, mitochondrial (PISD)

References
PMID 16305752, PMID 19393038, PMID 6859873